Polyketide sugar unit biosynthesis - Mycobacterium tuberculosis BT1
KEGG pathway mtut00523
Organism: Mycobacterium tuberculosis BT1 (Prokaryotes > Bacteria > Actinomycetota > Mycobacterium)
The steps and any description are KEGG's general ones. This genome's genes are matched to them by orthology.
Class: Metabolism > Metabolism of terpenoids and polyketides

[dTDP-L-Rha biosynthesis, Glc-1P => dTDP-L-Rha (module M00793, complete in this genome)]
1. D-Glucose 1-phosphate => dTDP-glucose. dTTP + D-Glucose 1-phosphate <=> Diphosphate + dTDP-glucose (R02328, EC 2.7.7.24). Catalysed by glucose-1-phosphate thymidylyltransferase: HKBT1_0350.
2. dTDP-glucose => dTDP-4-oxo-6-deoxy-D-glucose. dTDP-glucose <=> dTDP-4-oxo-6-deoxy-D-glucose + H2O (R06513, EC 4.2.1.46). Catalysed by dTDP-glucose 4,6-dehydratase: rmlB (HKBT1_3667), HKBT1_3995.
3. dTDP-4-oxo-6-deoxy-D-glucose <=> dTDP-4-dehydro-beta-L-rhamnose (R06514, EC 5.1.3.13). Catalysed by dTDP-4-dehydrorhamnose 3,5-epimerase: rmlC (HKBT1_3668).
4. dTDP-4-dehydro-beta-L-rhamnose => dTDP-L-rhamnose. dTDP-L-rhamnose + NADP+ <=> dTDP-4-dehydro-beta-L-rhamnose + NADPH + H+ (R02777, EC 1.1.1.133). Catalysed by dTDP-4-dehydrorhamnose reductase: rmlD (HKBT1_3444).

[Further reactions]
- dTDP-6-deoxy-beta-L-talose <=> dTDP-L-rhamnose (R10279, EC 5.1.3.25). Catalysed by dTDP-L-rhamnose 4-epimerase: galE3 (HKBT1_0560).

[Compounds on the reference map, across all species]
D-Glucose 1-phosphate; dTDP-4-dehydro-beta-L-rhamnose; dTDP-glucose; dTDP-6-deoxy-beta-L-talose; dTDP-L-rhamnose; dTDP-4-amino-4,6-dideoxy-D-glucose; dTDP-D-glucuronate; dTDP-3,4-dioxo-2,6-dideoxy-D-glucose; dTDP-D-fucose; dTDP-4-dimethylamino-4,6-dideoxy-5-C-methyl-D-allose; dTDP-4-oxo-5-C-methyl-L-rhamnose; dTDP-4-amino-4,6-dideoxy-5-C-methyl-D-allose; dTDP-4-oxo-6-deoxy-D-glucose; dTDP-3-oxo-6-deoxy-D-glucose; dTDP-3-oxo-4,6-dideoxy-D-glucose; dTDP-3-amino-3,4,6-trideoxy-D-glucose; dTDP-D-desosamine; dTDP-6-deoxy-D-allose; dTDP-3-methyl-4-oxo-2,6-dideoxy-L-allose; dTDP-L-mycarose; Maltol; dTDP-L-megosamine; dTDP-L-olivose; dTDP-L-oleandrose; dTDP-4-oxo-2,6-dideoxy-D-glucose; dTDP-3-amino-3,6-dideoxy-D-glucose; dTDP-4-oxo-6-deoxy-D-allose; dTDP-4-oxo-2,6-dideoxy-L-mannose; dTDP-4-oxo-2,6-dideoxy-D-allose; dTDP-D-mycaminose; dTDP-3-amino-2,3,6-trideoxy-4-keto-D-glucose; dTDP-5-dimethyl-L-lyxose; dTDP-3-oxo-2,6-dideoxy-D-glucose; dTDP-2,6-dideoxy-D-kanosamine; dTDP-D-angolosamine; dTDP-4-oxo-2,3,6-trideoxy-D-glucose; dTDP-4-amino-2,3,4,6-tetradeoxy-D-glucose; dTDP-D-forosamine; dTDP-3-methyl-4-oxo-2,6-dideoxy-D-glucose; dTDP-3-amino-3,6-dideoxy-alpha-D-galactopyranose; dTDP-3-dimethylamino-3,6-dideoxy-alpha-D-galactopyranose; dTDP-3-dehydro-6-deoxy-alpha-D-galactopyranose; dTDP-3-acetamido-3,6-dideoxy-alpha-D-galactopyranose; dTDP-alpha-D-fucofuranose; dTDP-3-O-methyl-4-oxo-2,6-dideoxy-L-mannose; dTDP-3-N,N-dimethylamino-2,3,6-trideoxy-4-keto-D-glucose; dTDP-3-N,N-dimethylamino-4-oxo-2,3,6-trideoxy-L-allose; dTDP-4-hydroxyamino-4,6-dideoxy-alpha-D-glucose; dTDP-4-deoxy-4-thio-alpha-D-digitoxose; dTDP-3-O-methyl-beta-L-rhamnose; dTDP-4-oxo-alpha-D-xylose; dTDP-4-oxo-2-deoxy-alpha-D-pentos-2-ene; dTDP-4-oxo-2-deoxy-beta-L-xylose; dTDP-4-amino-2,4-dideoxy-beta-L-xylose; dTDP-4-methylamino-2,4-dideoxy-beta-L-xylose; dTDP-4-ethylamino-3-O-methyl-2,4-dideoxy-L-threo-pentopyranose; dTDP-3-methyl-4-oxo-alpha-D-ribopyranose; dTDP-madurosamine

[Modules complete in this genome]
- dTDP-L-Rha biosynthesis, Glc-1P => dTDP-L-Rha (M00793)

[Related pathways]
- Novobiocin biosynthesis; Amino sugar and nucleotide sugar metabolism; Streptomycin biosynthesis
